One subsystem of EMBL GEMs Lactobacillus apis Hma11, a genome-scale metabolic model of Lactobacillus apis Hma11: 3 reactions and 3 genes.
The model file names no subsystems; reactions are grouped by the subsystem or pathway that their identifiers have in BiGG, VMH, KEGG or MetaCyc, so a group may be only a fragment of its pathway.

1. Murein polymerizing transglycosylase
   2 Undecaprenyl-diphospho-N-acetylmuramoyl-(N-acetylglucosamine)-L-ala-D-glu-meso-2,6-diaminopimeloyl-D-ala-D-ala [cytosol] -> 2 H+ [cytosol] + 2 Undecaprenyl diphosphate [cytosol] + Two linked disacharide pentapeptide murein units (uncrosslinked, middle of chain) [periplasm]
   Genes: WP_046306711.1 or WP_046307320.1

2. Murein D,D-carboxypeptidase (murein5p5p) (periplasm), EC 3.4.16.4
   H2O + Two linked disacharide pentapeptide murein units (uncrosslinked, middle of chain) -> D-Alanine + Two linked disacharide pentapeptide and tetrapeptide murein units (uncrosslinked, middle of chain)  (periplasm)
   Genes: WP_052726810.1

3. Murein D,D-carboxypeptidase (murein5p4p) (periplasm), EC 3.4.16.4
   H2O + Two linked disacharide pentapeptide and tetrapeptide murein units (uncrosslinked, middle of chain) -> D-Alanine + Two linked disacharide tetrapeptide murein units (uncrosslinked, middle of chain)  (periplasm)
   Genes: WP_052726810.1

Subsystem: Murein Biosynthesis